Porphyrin and chlorophyll metabolism in Lactiplantibacillus plantarum WCFS1
Subsystem of LPL_RA6 (Devlin-Moyer/macaw), a genome-scale metabolic model of Lactiplantibacillus plantarum WCFS1. It holds 8 reactions and 7 genes.

- Oxygen + 2 Bilirubin ⇌ 2 H2O + 2 Biliverdin in the system. Bilirubin:oxygen oxidoreductase (EC 1.3.3.5), encoded by lp_0355.
- NADP+ + Chlorophyllide ⇌ NADPH + H+ + Protochlorophyllide in the system. Chlorophyllide-a:NADP+ 7,8-oxidoreductase (EC 1.3.1.33), encoded by lp_3112.
- H2O + N1-(5-Phospho-alpha-D-ribosyl)-5,6-dimethylbenzimidazole ⇌ Orthophosphate + alpha-Ribazole in the system. alpha-ribazole 5-phosphate phosphatase (EC 3.1.3.73), encoded by lp_0971 or lp_0205.
- ATP + L-Glutamate + tRNA(Glu) ⇌ Diphosphate + AMP + L-Glutamyl-tRNA(Glu) in the system. L-glutamate:tRNA(Glu) ligase (AMP-forming) (EC 6.1.1.17, 6.1.1.24), encoded by lp_0609.
- NADP+ + Divinyl chlorophyllide a ⇌ NADPH + H+ + Divinylprotochlorophyllide in the system. chlorophyllide-a:NADP+ 7,8-oxidoreductase (EC 1.3.1.33), encoded by lp_3112.
- 2 H+ + Fe-coproporphyrin III ⇌ Coproporphyrin III + Fe2+ in the system. Fe-coproporphyrin-III ferro-lyase (coproporphyrin-III-forming) (EC 4.99.1.9), encoded by lp_1296.
- Protoporphyrin + Fe2+ ⇌ Heme + 2 H+ in the system. protoheme ferro-lyase (protoporphyrin-forming) (EC 4.99.1.1), encoded by lp_1296.
- 4 Oxygen + 5 Reduced acceptor + Heme → 4 H2O + 5 Acceptor + Formaldehyde + Fe2+ + 5-Oxo-delta-bilirubin in the system. protoheme,hydrogen-donor:oxygen oxidoreductase (delta-methene-oxidizing, hydroxylating) (EC 1.14.99.48), encoded by lp_3104.

Genes: lp_1296, lp_0355, lp_3112, lp_0971, lp_0205, lp_0609, lp_3104